# Terpenoid backbone biosynthesis - Thermotoga maritima Tma100
KEGG pathway tmq00900
Organism: Thermotoga maritima Tma100 (Prokaryotes > Bacteria > Thermotogota > Thermotoga)
Derived from the reference map by orthology, which does not show that the pathway is active here.
Class: Metabolism > Metabolism of terpenoids and polyketides

Terpenoids, also known as isoprenoids, are a large class of natural products consisting of isoprene (C5) units. There are two biosynthetic pathways, the mevalonate pathway and the non-mevalonate pathway or the MEP/DOXP pathway, for the terpenoid building blocks: isopentenyl diphosphate (IPP) and dimethylallyl diphosphate (DMAPP). The action of prenyltransferases then generates higher-order building blocks: geranyl diphosphate (GPP), farsenyl diphosphate (FPP), and geranylgeranyl diphosphate (GGPP), which are the precursors of monoterpenoids (C10), sesquiterpenoids (C15), and diterpenoids (C20), respectively. Condensation of these building blocks gives rise to the precursors of sterols (C30) and carotenoids (C40). The MEP/DOXP pathway is absent in higher animals and fungi, but in green plants the MEP/DOXP and mevalonate pathways co-exist in separate cellular compartments. The MEP/DOXP pathway, operating in the plastids, is responsible for the formation of essential oil monoterpenes and linalyl acetate, some sesquiterpenes, diterpenes, and carotenoids and phytol. The mevalonate pathway, operating in the cytosol, gives rise to triterpenes, sterols, and most sesquiterpenes.

[C5 isoprenoid biosynthesis, non-mevalonate pathway (module M00096, partly present)]
1. D-Glyceraldehyde 3-phosphate + Pyruvate <=> 1-Deoxy-D-xylulose 5-phosphate. Pyruvate + D-Glyceraldehyde 3-phosphate <=> 1-Deoxy-D-xylulose 5-phosphate + CO2 (R05636, EC 2.2.1.7). Catalysed by 1-deoxy-D-xylulose-5-phosphate synthase: THMB_1814.
2. 1-Deoxy-D-xylulose 5-phosphate => 2-C-Methyl-D-erythritol 4-phosphate. 2-C-Methyl-D-erythritol 4-phosphate + NADP+ <=> 1-Deoxy-D-xylulose 5-phosphate + NADPH + H+ (R05688, EC 1.1.1.267). Catalysed by 1-deoxy-D-xylulose-5-phosphate reductoisomerase: THMB_0911.
3. 2-C-Methyl-D-erythritol 4-phosphate => 4-(Cytidine 5'-diphospho)-2-C-methyl-D-erythritol. 2-C-Methyl-D-erythritol 4-phosphate + CTP <=> 4-(Cytidine 5'-diphospho)-2-C-methyl-D-erythritol + Diphosphate (R05633, EC 2.7.7.60). Catalysed by 2-C-methyl-D-erythritol 4-phosphate cytidylyltransferase: THMB_1422.
4. 4-(Cytidine 5'-diphospho)-2-C-methyl-D-erythritol => 2-Phospho-4-(cytidine 5'-diphospho)-2-C-methyl-D-erythritol. 4-(Cytidine 5'-diphospho)-2-C-methyl-D-erythritol + ATP <=> 2-Phospho-4-(cytidine 5'-diphospho)-2-C-methyl-D-erythritol + ADP (R05634, EC 2.7.1.148). Catalysed by 4-diphosphocytidyl-2-C-methyl-D-erythritol kinase: THMB_1410.
5. 2-Phospho-4-(cytidine 5'-diphospho)-2-C-methyl-D-erythritol => 2-C-Methyl-D-erythritol 2,4-cyclodiphosphate. 2-Phospho-4-(cytidine 5'-diphospho)-2-C-methyl-D-erythritol <=> 2-C-Methyl-D-erythritol 2,4-cyclodiphosphate + CMP (R05637, EC 4.6.1.12). Catalysed by 2-C-methyl-D-erythritol 2,4-cyclodiphosphate synthase: THMB_0662.
6. 2-C-Methyl-D-erythritol 2,4-cyclodiphosphate => 1-Hydroxy-2-methyl-2-butenyl 4-diphosphate. 2-C-Methyl-D-erythritol 2,4-cyclodiphosphate + 2 Reduced ferredoxin <=> 1-Hydroxy-2-methyl-2-butenyl 4-diphosphate + H2O + 2 Oxidized ferredoxin (R08689, EC 1.17.7.1). Catalysed by (E)-4-hydroxy-3-methylbut-2-enyl-diphosphate synthase: THMB_0913. Alternatively: 1-Hydroxy-2-methyl-2-butenyl 4-diphosphate + H2O + Oxidized flavodoxin <=> 2-C-Methyl-D-erythritol 2,4-cyclodiphosphate + Reduced flavodoxin (R10859, EC 1.17.7.3). Catalysed by (E)-4-hydroxy-3-methylbut-2-enyl-diphosphate synthase: THMB_0913.
7. 1-Hydroxy-2-methyl-2-butenyl 4-diphosphate => Isopentenyl diphosphate. 1-Hydroxy-2-methyl-2-butenyl 4-diphosphate + 2 Reduced ferredoxin + 2 H+ <=> Isopentenyl diphosphate + 2 Oxidized ferredoxin + H2O (R05884, EC 1.17.7.4). Catalysed by 4-hydroxy-3-methylbut-2-en-1-yl diphosphate reductase: THMB_1474.
8. Isopentenyl diphosphate <=> Dimethylallyl diphosphate. Reaction R01123. No gene is listed for this step.

[C10-C20 isoprenoid biosynthesis, bacteria (module M00364, partly present)]
1. Dimethylallyl diphosphate + Isopentenyl diphosphate => Geranyl diphosphate. Dimethylallyl diphosphate + Isopentenyl diphosphate <=> Diphosphate + Geranyl diphosphate (R01658, EC 2.5.1.1). Catalysed by geranylgeranyl diphosphate synthase, type II: THMB_0157.
2. Geranyl diphosphate + Isopentenyl diphosphate => trans,trans-Farnesyl diphosphate. Geranyl diphosphate + Isopentenyl diphosphate <=> Diphosphate + trans,trans-Farnesyl diphosphate (R02003, EC 2.5.1.10). Catalysed by geranylgeranyl diphosphate synthase, type II: THMB_0157.
3. trans,trans-Farnesyl diphosphate + Isopentenyl diphosphate => Geranylgeranyl diphosphate. trans,trans-Farnesyl diphosphate + Isopentenyl diphosphate <=> Diphosphate + Geranylgeranyl diphosphate (R02061, EC 2.5.1.29). Catalysed by geranylgeranyl diphosphate synthase, type II: THMB_0157.

[Further reactions]
* 1-Hydroxy-2-methyl-2-butenyl 4-diphosphate => Dimethylallyl diphosphate. Dimethylallyl diphosphate + 2 Oxidized ferredoxin + H2O <=> 1-Hydroxy-2-methyl-2-butenyl 4-diphosphate + 2 Reduced ferredoxin + 2 H+ (R08210, EC 1.17.7.4). Catalysed by 4-hydroxy-3-methylbut-2-en-1-yl diphosphate reductase: THMB_1474.
* trans,trans-Farnesyl diphosphate => di-trans,poly-cis-Undecaprenyl diphosphate. trans,trans-Farnesyl diphosphate + 8 Isopentenyl diphosphate <=> di-trans,poly-cis-Undecaprenyl diphosphate + 8 Diphosphate (R06447, EC 2.5.1.31). Catalysed by undecaprenyl diphosphate synthase: THMB_1427.
* trans,trans-Farnesyl diphosphate => all-trans-Octaprenyl diphosphate. trans,trans-Farnesyl diphosphate + 5 Isopentenyl diphosphate <=> all-trans-Octaprenyl diphosphate + 5 Diphosphate (R09248, EC 2.5.1.90). Catalysed by octaprenyl-diphosphate synthase: THMB_1569.

[Compounds on the reference map, across all species]
Pyruvate; Acetyl-CoA; D-Glyceraldehyde 3-phosphate; Isopentenyl diphosphate; Dimethylallyl diphosphate; Acetoacetyl-CoA; Geranyl diphosphate; Geranylgeranyl diphosphate; (S)-3-Hydroxy-3-methylglutaryl-CoA; (R)-Mevalonate; trans,trans-Farnesyl diphosphate; (R)-5-Phosphomevalonate; (2E,6E)-Farnesol; (R)-5-Diphosphomevalonate; all-trans-Hexaprenyl diphosphate; cis-1,4-Polyisoprene; 2-trans,6-trans-Farnesal; all-trans-Nonaprenyl diphosphate; all-trans-Octaprenyl diphosphate; all-trans-Heptaprenyl diphosphate; all-trans-Pentaprenyl diphosphate; Protein C-terminal S-farnesyl-L-cysteine; di-trans,poly-cis-Undecaprenyl diphosphate; Protein C-terminal S-farnesyl-L-cysteine methyl ester; Phytyl diphosphate; ditrans,polycis-Polyprenyl diphosphate; Polyprenol; 2-C-Methyl-D-erythritol 4-phosphate; 4-(Cytidine 5'-diphospho)-2-C-methyl-D-erythritol; 2-Phospho-4-(cytidine 5'-diphospho)-2-C-methyl-D-erythritol; 1-Deoxy-D-xylulose 5-phosphate; 2-C-Methyl-D-erythritol 2,4-cyclodiphosphate; 1-Hydroxy-2-methyl-2-butenyl 4-diphosphate; Isoprene; 2-cis,6-trans-Farnesyl diphosphate; all-trans-Decaprenyl diphosphate; trans,octacis-Decaprenyl diphosphate; Farnesylcysteine; 2-cis,6-cis-Farnesyl diphosphate; tritrans,heptacis-Undecaprenyl diphosphate; trans,polycis-Polyprenyl diphosphate; S-Farnesyl protein; trans,trans-Farnesyl phosphate; Isopentenyl phosphate; (R)-Mevalonate 3-phosphate; (R)-Mevalonate 3,5-bisphosphate; trans-Anhydromevalonate 5-phosphate

[Related pathways]
* Glycolysis / Gluconeogenesis; Ubiquinone and other terpenoid-quinone biosynthesis; Cysteine and methionine metabolism
